Biosynthesis of amino acids - Secundilactobacillus paracollinoides
KEGG pathway lpd01230
Organism: Secundilactobacillus paracollinoides (Prokaryotes > Bacteria > Bacilli > Secundilactobacillus)
Genes are placed on KEGG's reference pathway by orthology. The organism may not use every step.
Class: Pathway map

Lysine biosynthesis, acetyl-DAP pathway, aspartate => lysine (module M00525, complete in this genome)
(1) L-Aspartate => 4-Phospho-L-aspartate. ATP + L-Aspartate <=> ADP + 4-Phospho-L-aspartate (R00480, EC 2.7.2.4). Catalysed by aspartate kinase: AYR62_04065, AYR62_10010.
(2) 4-Phospho-L-aspartate => L-Aspartate 4-semialdehyde. L-Aspartate 4-semialdehyde + Orthophosphate + NADP+ <=> 4-Phospho-L-aspartate + NADPH + H+ (R02291, EC 1.2.1.11). Catalysed by aspartate-semialdehyde dehydrogenase: AYR62_09975.
(3) L-Aspartate 4-semialdehyde => (2S,4S)-4-Hydroxy-2,3,4,5-tetrahydrodipicolinate. L-Aspartate 4-semialdehyde + Pyruvate <=> (2S,4S)-4-Hydroxy-2,3,4,5-tetrahydrodipicolinate + H2O (R10147, EC 4.3.3.7). Catalysed by 4-hydroxy-tetrahydrodipicolinate synthase: AYR62_09990.
(4) (2S,4S)-4-Hydroxy-2,3,4,5-tetrahydrodipicolinate => 2,3,4,5-Tetrahydrodipicolinate. 2,3,4,5-Tetrahydrodipicolinate + NAD+ + H2O <=> (2S,4S)-4-Hydroxy-2,3,4,5-tetrahydrodipicolinate + NADH + H+ (R04198, EC 1.17.1.8). Catalysed by 4-hydroxy-tetrahydrodipicolinate reductase: AYR62_09985. Alternatively: 2,3,4,5-Tetrahydrodipicolinate + NADP+ + H2O <=> (2S,4S)-4-Hydroxy-2,3,4,5-tetrahydrodipicolinate + NADPH + H+ (R04199, EC 1.17.1.8). Catalysed by 4-hydroxy-tetrahydrodipicolinate reductase: AYR62_09985.
(5) 2,3,4,5-Tetrahydrodipicolinate => N-Acetyl-L-2-amino-6-oxopimelate. 2,3,4,5-Tetrahydrodipicolinate + Acetyl-CoA + H2O <=> N-Acetyl-L-2-amino-6-oxopimelate + CoA (R04364, EC 2.3.1.89). Catalysed by tetrahydrodipicolinate N-acetyltransferase: AYR62_10000.
(6) N-Acetyl-L-2-amino-6-oxopimelate => N6-Acetyl-LL-2,6-diaminoheptanedioate. N6-Acetyl-LL-2,6-diaminoheptanedioate + 2-Oxoglutarate <=> N-Acetyl-L-2-amino-6-oxopimelate + L-Glutamate (R04467, EC 2.6.1.-). Catalysed by aminotransferase: AYR62_09980, AYR62_10435, AYR62_10785, AYR62_11660.
(7) N6-Acetyl-LL-2,6-diaminoheptanedioate => LL-2,6-Diaminoheptanedioate. N6-Acetyl-LL-2,6-diaminoheptanedioate + H2O <=> Acetate + LL-2,6-Diaminoheptanedioate (R02733, EC 3.5.1.47). Catalysed by N-acetyldiaminopimelate deacetylase: AYR62_09995.
(8) LL-2,6-Diaminoheptanedioate <=> meso-2,6-Diaminoheptanedioate (R02735, EC 5.1.1.7). Catalysed by diaminopimelate epimerase: AYR62_10015.
(9) meso-2,6-Diaminoheptanedioate => L-Lysine. meso-2,6-Diaminoheptanedioate <=> L-Lysine + CO2 (R00451, EC 4.1.1.20). Catalysed by diaminopimelate decarboxylase: AYR62_10005.

Methionine biosynthesis, aspartate => homoserine => methionine (module M00017, complete in this genome)
(1) L-Aspartate => 4-Phospho-L-aspartate. Reaction R00480 (AYR62_04065, AYR62_10010), as in step 1 of module M00525.
(2) 4-Phospho-L-aspartate => L-Aspartate 4-semialdehyde. Reaction R02291 (AYR62_09975), as in step 2 of module M00525.
(3) L-Aspartate 4-semialdehyde => L-Homoserine. L-Homoserine + NAD+ <=> L-Aspartate 4-semialdehyde + NADH + H+ (R01773, EC 1.1.1.3). Catalysed by homoserine dehydrogenase: AYR62_08435, AYR62_14200. Alternatively: L-Homoserine + NADP+ <=> L-Aspartate 4-semialdehyde + NADPH + H+ (R01775, EC 1.1.1.3). Catalysed by homoserine dehydrogenase: AYR62_08435, AYR62_14200.
(4) L-Homoserine => O-Succinyl-L-homoserine. Succinyl-CoA + L-Homoserine <=> CoA + O-Succinyl-L-homoserine (R01777, EC 2.3.1.46). Catalysed by homoserine O-succinyltransferase/O-acetyltransferase: AYR62_09170.
(5) O-Succinyl-L-homoserine => L-Cystathionine. O-Succinyl-L-homoserine + L-Cysteine <=> L-Cystathionine + Succinate (R03260, EC 2.5.1.48). Catalysed by cystathionine gamma-synthase: AYR62_12295.
(6) From the product of step 3: L-Homoserine => O-Phospho-L-homoserine. ATP + L-Homoserine <=> ADP + O-Phospho-L-homoserine (R01771, EC 2.7.1.39). Catalysed by homoserine kinase: AYR62_08430.
(7) O-Phospho-L-homoserine => L-Cystathionine. Reaction R13363. No gene is listed for this step.
(8) L-Cystathionine => L-Homocysteine. L-Cystathionine + H2O <=> L-Homocysteine + Ammonia + Pyruvate (R01286, EC 4.4.1.13). Catalysed by cysteine-S-conjugate beta-lyase: AYR62_10790, AYR62_11750, AYR62_12290; cysteine-S-conjugate beta-lyase: AYR62_06310.
(9) L-Homocysteine => L-Methionine. 5-Methyltetrahydropteroyltri-L-glutamate + L-Homocysteine <=> Tetrahydropteroyltri-L-glutamate + L-Methionine (R04405, EC 2.1.1.14). Catalysed by 5-methyltetrahydropteroyltriglutamate--homocysteine methyltransferase: AYR62_11245.

Histidine biosynthesis, PRPP => histidine (module M00026, complete in this genome)
(1) 5-Phospho-alpha-D-ribose 1-diphosphate => 1-(5-Phospho-D-ribosyl)-ATP. 1-(5-Phospho-D-ribosyl)-ATP + Diphosphate <=> ATP + 5-Phospho-alpha-D-ribose 1-diphosphate (R01071, EC 2.4.2.17). Catalysed by ATP phosphoribosyltransferase: AYR62_10690; ATP phosphoribosyltransferase regulatory subunit: AYR62_10695.
(2) 1-(5-Phospho-D-ribosyl)-ATP => Phosphoribosyl-AMP. 1-(5-Phospho-D-ribosyl)-ATP + H2O <=> Phosphoribosyl-AMP + Diphosphate (R04035, EC 3.6.1.31). Catalysed by phosphoribosyl-ATP pyrophosphohydrolase: AYR62_10655.
(3) Phosphoribosyl-AMP => 5-(5-Phospho-D-ribosylaminoformimino)-1-(5-phosphoribosyl)-imidazole-4-carboxamide. Phosphoribosyl-AMP + H2O <=> 5-(5-Phospho-D-ribosylaminoformimino)-1-(5-phosphoribosyl)-imidazole-4-carboxamide (R04037, EC 3.5.4.19). Catalysed by phosphoribosyl-AMP cyclohydrolase: AYR62_10660.
(4) 5-(5-Phospho-D-ribosylaminoformimino)-1-(5-phosphoribosyl)-imidazole-4-carboxamide <=> N-(5'-Phospho-D-1'-ribulosylformimino)-5-amino-1-(5''-phospho-D-ribosyl)-4-imidazolecarboxamide (R04640, EC 5.3.1.16). Catalysed by phosphoribosylformimino-5-aminoimidazole carboxamide ribotide isomerase: AYR62_10670.
(5) N-(5'-Phospho-D-1'-ribulosylformimino)-5-amino-1-(5''-phospho-D-ribosyl)-4-imidazolecarboxamide => D-erythro-1-(Imidazol-4-yl)glycerol 3-phosphate. N-(5'-Phospho-D-1'-ribulosylformimino)-5-amino-1-(5''-phospho-D-ribosyl)-4-imidazolecarboxamide + L-Glutamine <=> D-erythro-1-(Imidazol-4-yl)glycerol 3-phosphate + 1-(5'-Phosphoribosyl)-5-amino-4-imidazolecarboxamide + L-Glutamate (R04558, EC 4.3.2.10). Catalysed by imidazole glycerol-phosphate synthase subunit HisF: AYR62_10665; imidazole glycerol-phosphate synthase subunit HisH: hisH (AYR62_10675).
(6) D-erythro-1-(Imidazol-4-yl)glycerol 3-phosphate => 3-(Imidazol-4-yl)-2-oxopropyl phosphate. D-erythro-1-(Imidazol-4-yl)glycerol 3-phosphate <=> 3-(Imidazol-4-yl)-2-oxopropyl phosphate + H2O (R03457, EC 4.2.1.19). Catalysed by imidazoleglycerol-phosphate dehydratase: hisB (AYR62_10680).
(7) 3-(Imidazol-4-yl)-2-oxopropyl phosphate => L-Histidinol phosphate. L-Histidinol phosphate + 2-Oxoglutarate <=> 3-(Imidazol-4-yl)-2-oxopropyl phosphate + L-Glutamate (R03243, EC 2.6.1.9). Catalysed by histidinol-phosphate aminotransferase: AYR62_10650.
(8) L-Histidinol phosphate => L-Histidinol. L-Histidinol phosphate + H2O <=> L-Histidinol + Orthophosphate (R03013, EC 3.1.3.15). Catalysed by histidinol-phosphatase (PHP family): AYR62_10700.
(9) L-Histidinol => L-Histidinal. L-Histidinol + NAD+ <=> L-Histidinal + NADH + H+ (R03012, EC 1.1.1.23). Catalysed by histidinol dehydrogenase: AYR62_10685.
(10) L-Histidinal => L-Histidine. L-Histidinal + H2O + NAD+ <=> L-Histidine + NADH + H+ (R01163, EC 1.1.1.23). Catalysed by histidinol dehydrogenase: AYR62_10685.

Tryptophan biosynthesis, chorismate => tryptophan (module M00023, complete in this genome)
(1) Chorismate => Anthranilate. Chorismate + Ammonia <=> Anthranilate + Pyruvate + H2O (R00985, EC 4.1.3.27). Catalysed by anthranilate synthase component I: AYR62_15095; anthranilate synthase component II: AYR62_15090. Alternatively: Chorismate + L-Glutamine <=> Anthranilate + Pyruvate + L-Glutamate (R00986, EC 4.1.3.27). Catalysed by anthranilate synthase component I: AYR62_15095; anthranilate synthase component II: AYR62_15090.
(2) Anthranilate => N-(5-Phospho-D-ribosyl)anthranilate. N-(5-Phospho-D-ribosyl)anthranilate + Diphosphate <=> Anthranilate + 5-Phospho-alpha-D-ribose 1-diphosphate (R01073, EC 2.4.2.18). Catalysed by anthranilate phosphoribosyltransferase: AYR62_15085.
(3) N-(5-Phospho-D-ribosyl)anthranilate <=> 1-(2-Carboxyphenylamino)-1-deoxy-D-ribulose 5-phosphate (R03509, EC 5.3.1.24). Catalysed by phosphoribosylanthranilate isomerase: AYR62_15075.
(4) 1-(2-Carboxyphenylamino)-1-deoxy-D-ribulose 5-phosphate => Indoleglycerol phosphate. 1-(2-Carboxyphenylamino)-1-deoxy-D-ribulose 5-phosphate <=> Indoleglycerol phosphate + CO2 + H2O (R03508, EC 4.1.1.48). Catalysed by indole-3-glycerol phosphate synthase: AYR62_15080.
(5) Indoleglycerol phosphate => L-Tryptophan. L-Serine + Indoleglycerol phosphate <=> L-Tryptophan + D-Glyceraldehyde 3-phosphate + H2O (R02722, EC 4.2.1.20). Catalysed by tryptophan synthase alpha chain: AYR62_15065; tryptophan synthase beta chain: AYR62_15070.

Glycolysis, core module involving three-carbon compounds (module M00002, complete in this genome)
(1) Glycerone phosphate <=> D-Glyceraldehyde 3-phosphate. D-Glyceraldehyde 3-phosphate <=> Glycerone phosphate (R01015, EC 5.3.1.1). Catalysed by triosephosphate isomerase (TIM): AYR62_03450.
(2) D-Glyceraldehyde 3-phosphate <=> 3-Phospho-D-glyceroyl phosphate. D-Glyceraldehyde 3-phosphate + Orthophosphate + NAD+ <=> 3-Phospho-D-glyceroyl phosphate + NADH + H+ (R01061, EC 1.2.1.12). Catalysed by glyceraldehyde 3-phosphate dehydrogenase (phosphorylating): AYR62_02880, AYR62_03440.
(3) 3-Phospho-D-glyceroyl phosphate <=> 3-Phospho-D-glycerate. ATP + 3-Phospho-D-glycerate <=> ADP + 3-Phospho-D-glyceroyl phosphate (R01512, EC 2.7.2.3). Catalysed by phosphoglycerate kinase: AYR62_03445.
(4) 3-Phospho-D-glycerate <=> 2-Phospho-D-glycerate. 2-Phospho-D-glycerate <=> 3-Phospho-D-glycerate (R01518, EC 5.4.2.11). Catalysed by 2,3-bisphosphoglycerate-dependent phosphoglycerate mutase: gpmA (AYR62_01380), AYR62_08380.
(5) 2-Phospho-D-glycerate <=> Phosphoenolpyruvate. 2-Phospho-D-glycerate <=> Phosphoenolpyruvate + H2O (R00658, EC 4.2.1.11). Catalysed by enolase 1/2/3: eno (AYR62_03455), AYR62_14775.
(6) Phosphoenolpyruvate => Pyruvate. ATP + Pyruvate <=> ADP + Phosphoenolpyruvate (R00200, EC 2.7.1.40). Catalysed by pyruvate kinase: AYR62_05845.

Ornithine biosynthesis, glutamate => ornithine (module M00028, complete in this genome)
(1) L-Glutamate => N-Acetyl-L-glutamate. Acetyl-CoA + L-Glutamate <=> CoA + N-Acetyl-L-glutamate (R00259, EC 2.3.1.1). Catalysed by glutamate N-acetyltransferase / amino-acid N-acetyltransferase: AYR62_11355; N-acetylglutamate synthase: AYR62_10795.
(2) N-Acetyl-L-glutamate => N-Acetyl-L-glutamate 5-phosphate. ATP + N-Acetyl-L-glutamate <=> ADP + N-Acetyl-L-glutamate 5-phosphate (R02649, EC 2.7.2.8). Catalysed by acetylglutamate kinase: AYR62_11350.
(3) N-Acetyl-L-glutamate 5-phosphate => N-Acetyl-L-glutamate 5-semialdehyde. N-Acetyl-L-glutamate 5-semialdehyde + Orthophosphate + NADP+ <=> N-Acetyl-L-glutamate 5-phosphate + NADPH + H+ (R03443, EC 1.2.1.38). Catalysed by N-acetyl-gamma-glutamyl-phosphate reductase: AYR62_11360.
(4) N-Acetyl-L-glutamate 5-semialdehyde => N-Acetylornithine. N-Acetylornithine + 2-Oxoglutarate <=> N-Acetyl-L-glutamate 5-semialdehyde + L-Glutamate (R02283, EC 2.6.1.11). Catalysed by acetylornithine/N-succinyldiaminopimelate aminotransferase: argD (AYR62_11345).
(5) N-Acetylornithine => L-Ornithine. N-Acetylornithine + L-Glutamate <=> L-Ornithine + N-Acetyl-L-glutamate (R02282, EC 2.3.1.35). Catalysed by glutamate N-acetyltransferase / amino-acid N-acetyltransferase: AYR62_11355.

Pentose phosphate pathway, non-oxidative phase, fructose-6P => ribose-5P (module M00007, complete in this genome)
(1) D-Fructose 6-phosphate + D-Glyceraldehyde 3-phosphate <=> D-Erythrose 4-phosphate + D-Xylulose 5-phosphate (R01067, EC 2.2.1.1). Catalysed by transketolase: AYR62_13380.
(2) D-Erythrose 4-phosphate + D-Fructose 6-phosphate <=> Sedoheptulose 7-phosphate + D-Glyceraldehyde 3-phosphate. Sedoheptulose 7-phosphate + D-Glyceraldehyde 3-phosphate <=> D-Erythrose 4-phosphate + D-Fructose 6-phosphate (R08575, EC 2.2.1.2). Catalysed by transaldolase: AYR62_11525.
(3) Sedoheptulose 7-phosphate + D-Glyceraldehyde 3-phosphate <=> D-Ribose 5-phosphate + D-Xylulose 5-phosphate (R01641, EC 2.2.1.1). Catalysed by transketolase: AYR62_13380.
(4) D-Xylulose 5-phosphate <=> D-Ribulose 5-phosphate. D-Ribulose 5-phosphate <=> D-Xylulose 5-phosphate (R01529, EC 5.1.3.1). Catalysed by ribulose-phosphate 3-epimerase: AYR62_06725.
(5) D-Ribulose 5-phosphate <=> D-Ribose 5-phosphate. D-Ribose 5-phosphate <=> D-Ribulose 5-phosphate (R01056, EC 5.3.1.6). Catalysed by ribose 5-phosphate isomerase A: AYR62_01250, AYR62_15580.

Citrate cycle, first carbon oxidation, oxaloacetate => 2-oxoglutarate (module M00010, complete in this genome)
(1) Oxaloacetate + Acetyl-CoA => Citrate. Citrate + CoA <=> Acetyl-CoA + H2O + Oxaloacetate (R00351, EC 2.3.3.1). Catalysed by citrate synthase: AYR62_00275.
(2) Citrate => Isocitrate. Citrate <=> cis-Aconitate + H2O (R01325, EC 4.2.1.3). Catalysed by aconitate hydratase: AYR62_00280. Then: Isocitrate <=> cis-Aconitate + H2O (R01900, EC 4.2.1.3). Catalysed by aconitate hydratase: AYR62_00280. Alternatively: Citrate <=> Isocitrate (R01324, EC 4.2.1.3). Catalysed by aconitate hydratase: AYR62_00280.
(3) Isocitrate => 2-Oxoglutarate. Isocitrate + NADP+ <=> Oxalosuccinate + NADPH + H+ (R01899, EC 1.1.1.42). Catalysed by isocitrate dehydrogenase: AYR62_00270. Then: Oxalosuccinate <=> 2-Oxoglutarate + CO2 (R00268, EC 1.1.1.42). Catalysed by isocitrate dehydrogenase: AYR62_00270. Alternatively: Isocitrate + NADP+ <=> 2-Oxoglutarate + CO2 + NADPH + H+ (R00267, EC 1.1.1.42). Catalysed by isocitrate dehydrogenase: AYR62_00270.

Proline biosynthesis, glutamate => proline (module M00015, complete in this genome)
(1) L-Glutamate => L-Glutamyl 5-phosphate. ATP + L-Glutamate <=> ADP + L-Glutamyl 5-phosphate (R00239, EC 2.7.2.11). Catalysed by glutamate 5-kinase: AYR62_14375.
(2) L-Glutamyl 5-phosphate => L-Glutamate 5-semialdehyde. L-Glutamate 5-semialdehyde + Orthophosphate + NADP+ <=> L-Glutamyl 5-phosphate + NADPH + H+ (R03313, EC 1.2.1.41). Catalysed by glutamate-5-semialdehyde dehydrogenase: proA (AYR62_14380).
(3) L-Glutamate 5-semialdehyde => (S)-1-Pyrroline-5-carboxylate. L-Glutamate 5-semialdehyde <=> (S)-1-Pyrroline-5-carboxylate + H2O (R03314). Non-enzymatic.
(4) (S)-1-Pyrroline-5-carboxylate => L-Proline. L-Proline + NADP+ <=> (S)-1-Pyrroline-5-carboxylate + NADPH + H+ (R01251, EC 1.5.1.2). Catalysed by pyrroline-5-carboxylate reductase: AYR62_02545.

Pentose phosphate pathway, archaea, fructose-6P => ribose-5P (module M00580, complete in this genome)
(1) D-Fructose 6-phosphate <=> D-arabino-Hex-3-ulose 6-phosphate. D-arabino-Hex-3-ulose 6-phosphate <=> D-Fructose 6-phosphate (R05339, EC 5.3.1.27). Catalysed by 6-phospho-3-hexuloisomerase: AYR62_06115, AYR62_13390.
(2) D-arabino-Hex-3-ulose 6-phosphate <=> D-Ribulose 5-phosphate. D-Ribulose 5-phosphate + Formaldehyde <=> D-arabino-Hex-3-ulose 6-phosphate (R05338, EC 4.1.2.43). Catalysed by 3-hexulose-6-phosphate synthase: AYR62_06120.
(3) D-Ribulose 5-phosphate <=> D-Ribose 5-phosphate. Reaction R01056 (AYR62_01250, AYR62_15580), as in step 5 of module M00007.

Arginine biosynthesis, ornithine => arginine (module M00844, complete in this genome)
(1) Carbamoyl phosphate + L-Ornithine => L-Citrulline. Carbamoyl phosphate + L-Ornithine <=> Orthophosphate + L-Citrulline (R01398, EC 2.1.3.3). Catalysed by ornithine carbamoyltransferase: AYR62_04530, AYR62_12270.
(2) L-Citrulline + L-Aspartate => N-(L-Arginino)succinate. ATP + L-Citrulline + L-Aspartate <=> AMP + Diphosphate + N-(L-Arginino)succinate (R01954, EC 6.3.4.5). Catalysed by argininosuccinate synthase: AYR62_04750.
(3) N-(L-Arginino)succinate => L-Arginine + Fumarate. N-(L-Arginino)succinate <=> Fumarate + L-Arginine (R01086, EC 4.3.2.1). Catalysed by argininosuccinate lyase: AYR62_04755.

Cysteine biosynthesis, serine => cysteine (module M00021, complete in this genome)
(1) L-Serine => O-Acetyl-L-serine. L-Serine + Acetyl-CoA <=> O-Acetyl-L-serine + CoA (R00586, EC 2.3.1.30). Catalysed by serine O-acetyltransferase: AYR62_05375, AYR62_11745.
(2) O-Acetyl-L-serine + Hydrogen sulfide => L-Cysteine. O-Acetyl-L-serine + Hydrogen sulfide <=> L-Cysteine + Acetate (R00897, EC 2.5.1.47). Catalysed by cysteine synthase: AYR62_11755.

Valine/isoleucine biosynthesis, pyruvate => valine / 2-oxobutanoate => isoleucine (module M00019, partly present)
(1) Pyruvate => (S)-2-Acetolactate. (S)-2-Acetolactate + CO2 <=> 2 Pyruvate (R00226, EC 2.2.1.6). Catalysed by acetolactate synthase I/II/III large subunit: AYR62_14030.
(2) (S)-2-Acetolactate <=> 3-Hydroxy-3-methyl-2-oxobutanoic acid (R05071, EC 1.1.1.86). Catalysed by ketol-acid reductoisomerase: AYR62_14035.
(3) 3-Hydroxy-3-methyl-2-oxobutanoic acid => (R)-2,3-Dihydroxy-3-methylbutanoate. (R)-2,3-Dihydroxy-3-methylbutanoate + NADP+ <=> 3-Hydroxy-3-methyl-2-oxobutanoic acid + NADPH + H+ (R04440, EC 1.1.1.86). Catalysed by ketol-acid reductoisomerase: AYR62_14035.
  Alternative to steps 2-3: (S)-2-Acetolactate => (R)-2,3-Dihydroxy-3-methylbutanoate. (R)-2,3-Dihydroxy-3-methylbutanoate + NADP+ <=> (S)-2-Acetolactate + NADPH + H+ (R04439, EC 1.1.1.86). Catalysed by ketol-acid reductoisomerase: AYR62_14035.
(4) (R)-2,3-Dihydroxy-3-methylbutanoate => 3-Methyl-2-oxobutanoic acid. (R)-2,3-Dihydroxy-3-methylbutanoate <=> 3-Methyl-2-oxobutanoic acid + H2O (R04441, EC 4.2.1.9). Catalysed by dihydroxy-acid dehydratase: AYR62_08500, AYR62_14055.
(5) 3-Methyl-2-oxobutanoic acid <=> L-Valine. L-Valine + 2-Oxoglutarate <=> 3-Methyl-2-oxobutanoic acid + L-Glutamate (R01214, EC 2.6.1.42). Catalysed by branched-chain amino acid aminotransferase: AYR62_03760.
(6) New starting compound: 2-Oxobutanoate => (S)-2-Aceto-2-hydroxybutanoate. Pyruvate + 2-Oxobutanoate <=> (S)-2-Aceto-2-hydroxybutanoate + CO2 (R08648, EC 2.2.1.6). Catalysed by acetolactate synthase I/II/III large subunit: AYR62_14030.
(7) (S)-2-Aceto-2-hydroxybutanoate <=> (R)-3-Hydroxy-3-methyl-2-oxopentanoate (R05069, EC 1.1.1.86). Catalysed by ketol-acid reductoisomerase: AYR62_14035.
(8) (R)-3-Hydroxy-3-methyl-2-oxopentanoate => (R)-2,3-Dihydroxy-3-methylpentanoate. (R)-2,3-Dihydroxy-3-methylpentanoate + NADP+ <=> (R)-3-Hydroxy-3-methyl-2-oxopentanoate + NADPH + H+ (R05068, EC 1.1.1.86). Catalysed by ketol-acid reductoisomerase: AYR62_14035.
(9) (R)-2,3-Dihydroxy-3-methylpentanoate => (S)-3-Methyl-2-oxopentanoic acid. (R)-2,3-Dihydroxy-3-methylpentanoate <=> (S)-3-Methyl-2-oxopentanoic acid + H2O (R05070, EC 4.2.1.9). Catalysed by dihydroxy-acid dehydratase: AYR62_08500, AYR62_14055.
(10) (S)-3-Methyl-2-oxopentanoic acid <=> L-Isoleucine. L-Isoleucine + 2-Oxoglutarate <=> (S)-3-Methyl-2-oxopentanoic acid + L-Glutamate (R02199, EC 2.6.1.42). Catalysed by branched-chain amino acid aminotransferase: AYR62_03760.

Lysine biosynthesis, succinyl-DAP pathway, aspartate => lysine (module M00016, partly present)
(1) L-Aspartate => 4-Phospho-L-aspartate. Reaction R00480 (AYR62_04065, AYR62_10010), as in step 1 of module M00525.
(2) 4-Phospho-L-aspartate => L-Aspartate 4-semialdehyde. Reaction R02291 (AYR62_09975), as in step 2 of module M00525.
(3) L-Aspartate 4-semialdehyde => (2S,4S)-4-Hydroxy-2,3,4,5-tetrahydrodipicolinate. Reaction R10147 (AYR62_09990), as in step 3 of module M00525.
(4) (2S,4S)-4-Hydroxy-2,3,4,5-tetrahydrodipicolinate => 2,3,4,5-Tetrahydrodipicolinate. Reaction R04198 (AYR62_09985), as in step 4 of module M00525. Alternatively: Reaction R04199 (AYR62_09985), as in step 4 of module M00525.
(5) 2,3,4,5-Tetrahydrodipicolinate => N-Succinyl-2-L-amino-6-oxoheptanedioate. Reaction R04365. No gene is listed for this step.
(6) N-Succinyl-2-L-amino-6-oxoheptanedioate => N-Succinyl-LL-2,6-diaminoheptanedioate. N-Succinyl-LL-2,6-diaminoheptanedioate + 2-Oxoglutarate <=> N-Succinyl-2-L-amino-6-oxoheptanedioate + L-Glutamate (R04475, EC 2.6.1.17). Catalysed by acetylornithine/N-succinyldiaminopimelate aminotransferase: argD.
(7) N-Succinyl-LL-2,6-diaminoheptanedioate => LL-2,6-Diaminoheptanedioate. N-Succinyl-LL-2,6-diaminoheptanedioate + H2O <=> Succinate + LL-2,6-Diaminoheptanedioate (R02734, EC 3.5.1.18). Catalysed by succinyl-diaminopimelate desuccinylase: AYR62_00260, AYR62_15360.
(8) LL-2,6-Diaminoheptanedioate => meso-2,6-Diaminoheptanedioate. Reaction R02735 (AYR62_10015), as in step 8 of module M00525.
(9) meso-2,6-Diaminoheptanedioate => L-Lysine. Reaction R00451 (AYR62_10005), as in step 9 of module M00525.

Shikimate pathway, phosphoenolpyruvate + erythrose-4P => chorismate (module M00022, partly present)
(1) Phosphoenolpyruvate + D-Erythrose 4-phosphate => 2-Dehydro-3-deoxy-D-arabino-heptonate 7-phosphate. Phosphoenolpyruvate + D-Erythrose 4-phosphate + H2O <=> 2-Dehydro-3-deoxy-D-arabino-heptonate 7-phosphate + Orthophosphate (R01826, EC 2.5.1.54). Catalysed by 3-deoxy-7-phosphoheptulonate synthase: AYR62_15110, AYR62_15155.
(2) 2-Dehydro-3-deoxy-D-arabino-heptonate 7-phosphate => 3-Dehydroquinate. 2-Dehydro-3-deoxy-D-arabino-heptonate 7-phosphate <=> 3-Dehydroquinate + Orthophosphate (R03083, EC 4.2.3.4). Catalysed by 3-dehydroquinate synthase: AYR62_15115, AYR62_15160.
(3) 3-Dehydroquinate => 3-Dehydroshikimate. 3-Dehydroquinate <=> 3-Dehydroshikimate + H2O (R03084, EC 4.2.1.10). Catalysed by 3-dehydroquinate dehydratase I: AYR62_12465, AYR62_15140.
(4) 3-Dehydroshikimate => Shikimate. Reaction R02413. No gene is listed for this step.
(5) Shikimate => Shikimate 3-phosphate. ATP + Shikimate <=> ADP + Shikimate 3-phosphate (R02412, EC 2.7.1.71). Catalysed by shikimate kinase: AYR62_12675.
(6) Shikimate 3-phosphate => 5-O-(1-Carboxyvinyl)-3-phosphoshikimate. Phosphoenolpyruvate + Shikimate 3-phosphate <=> Orthophosphate + 5-O-(1-Carboxyvinyl)-3-phosphoshikimate (R03460, EC 2.5.1.19). Catalysed by 3-phosphoshikimate 1-carboxyvinyltransferase: AYR62_12685.
(7) 5-O-(1-Carboxyvinyl)-3-phosphoshikimate => Chorismate. 5-O-(1-Carboxyvinyl)-3-phosphoshikimate <=> Chorismate + Orthophosphate (R01714, EC 4.2.3.5). Catalysed by chorismate synthase: AYR62_12690.

Isoleucine biosynthesis, pyruvate => 2-oxobutanoate (module M00535, partly present)
(1) Pyruvate => (R)-2-Methylmalate. Reaction R07399. No gene is listed for this step.
(2) (R)-2-Methylmalate => 2-Methylmaleate. (R)-2-Methylmalate <=> 2-Methylmaleate + H2O (R03896, EC 4.2.1.35). Catalysed by 3-isopropylmalate/(R)-2-methylmalate dehydratase large subunit: AYR62_11050; 3-isopropylmalate/(R)-2-methylmalate dehydratase small subunit: leuD (AYR62_11055).
(3) 2-Methylmaleate => D-erythro-3-Methylmalate. 2-Methylmaleate + H2O <=> D-erythro-3-Methylmalate (R03898, EC 4.2.1.35). Catalysed by 3-isopropylmalate/(R)-2-methylmalate dehydratase large subunit: AYR62_11050; 3-isopropylmalate/(R)-2-methylmalate dehydratase small subunit: leuD.
(4) D-erythro-3-Methylmalate => 2-Oxobutanoate. 2-Oxobutanoate + CO2 + NADH + H+ <=> D-erythro-3-Methylmalate + NAD+ (R00994, EC 1.1.1.85). Catalysed by 3-isopropylmalate dehydrogenase: AYR62_11045.

Cysteine biosynthesis, methionine => cysteine (module M00609, partly present)
(1) L-Methionine => S-Adenosyl-L-methionine. Orthophosphate + Diphosphate + S-Adenosyl-L-methionine <=> ATP + L-Methionine + H2O (R00177, EC 2.5.1.6). Catalysed by S-adenosylmethionine synthetase: AYR62_07515.
(2) S-Adenosyl-L-methionine => S-Adenosyl-L-homocysteine. Reaction R10404. No gene is listed for this step.
(3) S-Adenosyl-L-homocysteine => S-Ribosyl-L-homocysteine. S-Adenosyl-L-homocysteine + H2O <=> S-Ribosyl-L-homocysteine + Adenine (R00194, EC 3.2.2.9). Catalysed by adenosylhomocysteine nucleosidase: AYR62_04450.
(4) S-Ribosyl-L-homocysteine => L-Homocysteine. S-Ribosyl-L-homocysteine <=> (S)-4,5-Dihydroxypentane-2,3-dione + L-Homocysteine (R01291, EC 4.4.1.21). Catalysed by S-ribosylhomocysteine lyase: AYR62_09625, AYR62_10930.
(5) L-Homocysteine => L-Cystathionine. Reaction R10305. No gene is listed for this step.
(6) L-Cystathionine => L-Cysteine. Reaction R01001. No gene is listed for this step.

Serine biosynthesis, glycerate-3P => serine (module M00020, partly present)
(1) 3-Phospho-D-glycerate <=> 3-Phosphonooxypyruvate. 3-Phospho-D-glycerate + NAD+ <=> 3-Phosphonooxypyruvate + NADH + H+ (R01513, EC 1.1.1.95). Catalysed by D-3-phosphoglycerate dehydrogenase / 2-oxoglutarate reductase: AYR62_09805, AYR62_10410, AYR62_10615.
(2) 3-Phosphonooxypyruvate <=> O-Phospho-L-serine. O-Phospho-L-serine + 2-Oxoglutarate <=> 3-Phosphonooxypyruvate + L-Glutamate (R04173, EC 2.6.1.52). Catalysed by phosphoserine aminotransferase: AYR62_10405.
(3) O-Phospho-L-serine => L-Serine. Reaction R00582. No gene is listed for this step.

Further reactions
  O-Phospho-L-homoserine => L-Threonine. O-Phospho-L-homoserine + H2O <=> L-Threonine + Orthophosphate (R01466, EC 4.2.3.1). Catalysed by threonine synthase: AYR62_15380.
  Prephenate => Phenylpyruvate. Prephenate <=> Phenylpyruvate + H2O + CO2 (R01373, EC 4.2.1.51). Catalysed by prephenate dehydratase: AYR62_11405.
  Phenylpyruvate => L-Phenylalanine. L-Phenylalanine + 2-Oxoglutarate <=> Phenylpyruvate + L-Glutamate (R00694, EC 2.6.1.9). Catalysed by histidinol-phosphate aminotransferase: AYR62_10650.
  Prephenate => 3-(4-Hydroxyphenyl)pyruvate. Prephenate + NAD+ <=> 3-(4-Hydroxyphenyl)pyruvate + CO2 + NADH + H+ (R01728, EC 1.3.1.12). Catalysed by prephenate dehydrogenase: AYR62_12680.
  3-(4-Hydroxyphenyl)pyruvate => L-Tyrosine. L-Tyrosine + 2-Oxoglutarate <=> 3-(4-Hydroxyphenyl)pyruvate + L-Glutamate (R00734, EC 2.6.1.9). Catalysed by histidinol-phosphate aminotransferase: AYR62_10650.
  L-Arogenate => L-Phenylalanine. L-Arogenate <=> L-Phenylalanine + H2O + CO2 (R00691, EC 4.2.1.51). Catalysed by prephenate dehydratase: AYR62_11405.
  D-Ribose 5-phosphate => 5-Phospho-alpha-D-ribose 1-diphosphate. ATP + D-Ribose 5-phosphate <=> AMP + 5-Phospho-alpha-D-ribose 1-diphosphate (R01049, EC 2.7.6.1). Catalysed by ribose-phosphate pyrophosphokinase: AYR62_02290, AYR62_04490.
  3-Methyl-2-oxobutanoic acid => alpha-Isopropylmalate. alpha-Isopropylmalate + CoA <=> Acetyl-CoA + 3-Methyl-2-oxobutanoic acid + H2O (R01213, EC 2.3.3.13). Catalysed by 2-isopropylmalate synthase: AYR62_11040.
  alpha-Isopropylmalate => (2R,3S)-3-Isopropylmalate. (2R,3S)-3-Isopropylmalate <=> alpha-Isopropylmalate (R10170, EC 4.2.1.33). Catalysed by 3-isopropylmalate/(R)-2-methylmalate dehydratase large subunit: AYR62_11050; 3-isopropylmalate/(R)-2-methylmalate dehydratase small subunit: leuD.
  (2R,3S)-3-Isopropylmalate => 4-Methyl-2-oxopentanoate. (2R,3S)-3-Isopropylmalate + NAD+ <=> 4-Methyl-2-oxopentanoate + CO2 + NADH + H+ (R10052, EC 1.1.1.85). Catalysed by 3-isopropylmalate dehydrogenase: AYR62_11045.
  L-Aspartate => L-Asparagine. ATP + L-Aspartate + L-Glutamine + H2O <=> AMP + Diphosphate + L-Asparagine + L-Glutamate (R00578, EC 6.3.5.4). Catalysed by asparagine synthase (glutamine-hydrolysing): AYR62_12930.
  L-Glutamate => L-Glutamine. ATP + L-Glutamate + Ammonia <=> ADP + Orthophosphate + L-Glutamine (R00253, EC 6.3.1.2). Catalysed by glutamine synthetase: AYR62_06950.
  L-Glutamine => L-Glutamate. 2 L-Glutamate + NADP+ <=> L-Glutamine + 2-Oxoglutarate + NADPH + H+ (R00114, EC 1.4.1.13). Catalysed by glutamate synthase (NADPH) large chain: AYR62_14195; glutamate synthase (NADPH) small chain: AYR62_14190.
  L-Threonine <=> Glycine. L-Threonine <=> Glycine + Acetaldehyde (R00751, EC 4.1.2.48). Catalysed by threonine aldolase: AYR62_01620.
  Glycine <=> L-Serine. 5,10-Methylenetetrahydrofolate + Glycine + H2O <=> Tetrahydrofolate + L-Serine (R00945, EC 2.1.2.1). Catalysed by glycine hydroxymethyltransferase: glyA (AYR62_03805).
  (S)-1-Pyrroline-5-carboxylate => L-Proline. L-Proline + NAD+ <=> (S)-1-Pyrroline-5-carboxylate + NADH + H+ (R01248, EC 1.5.1.2). Catalysed by pyrroline-5-carboxylate reductase: AYR62_02545.
  O-Phospho-L-serine => L-Cysteine. O-Phospho-L-serine + Hydrogen sulfide <=> L-Cysteine + Orthophosphate (R07274, EC 2.5.1.47). Catalysed by cysteine synthase: AYR62_11755.
  L-Histidinol => L-Histidine. L-Histidinol + 2 NAD+ + H2O <=> L-Histidine + 2 NADH + 2 H+ (R01158, EC 1.1.1.23). Catalysed by histidinol dehydrogenase: AYR62_10685.
  L-Leucine <=> 4-Methyl-2-oxopentanoate. L-Leucine + 2-Oxoglutarate <=> 4-Methyl-2-oxopentanoate + L-Glutamate (R01090, EC 2.6.1.42). Catalysed by branched-chain amino acid aminotransferase: AYR62_03760.

Modules complete in this genome
  Cysteine biosynthesis, serine => cysteine (M00021)
  Tryptophan biosynthesis, chorismate => tryptophan (M00023)
  Histidine biosynthesis, PRPP => histidine (M00026)
  Ornithine biosynthesis, glutamate => ornithine (M00028)
  Citrate cycle, first carbon oxidation, oxaloacetate => 2-oxoglutarate (M00010)
  Glycolysis, core module involving three-carbon compounds (M00002)
  PRPP biosynthesis, ribose-5P => PRPP (M00005)
  Lysine biosynthesis, acetyl-DAP pathway, aspartate => lysine (M00525)
  Pentose phosphate pathway, non-oxidative phase, fructose-6P => ribose-5P (M00007)
  Proline biosynthesis, glutamate => proline (M00015)
  Methionine biosynthesis, aspartate => homoserine => methionine (M00017)
  Threonine biosynthesis, aspartate => homoserine => threonine (M00018)
  Pentose phosphate pathway, archaea, fructose-6P => ribose-5P (M00580)
  Leucine biosynthesis, 2-oxoisovalerate => 2-oxoisocaproate (M00432)
  Arginine biosynthesis, ornithine => arginine (M00844)
